Glycolysis / Gluconeogenesis in Clostridium scindens ATCC 35704
Subsystem of EMBL GEMs Clostridium scindens ATCC 35704, a genome-scale metabolic model of Clostridium scindens ATCC 35704. It holds 21 reactions and 33 genes.
The model file names no subsystems; reactions are grouped by the subsystem or pathway that their identifiers have in BiGG, VMH, KEGG or MetaCyc, so a group may be only a fragment of its pathway.

1. Alcohol dehydrogenase (ethanol, NADP) (ALCD2y), EC 1.1.1.1, 1.1.1.184, 1.1.1.2
   Ethanol + Nicotinamide adenine dinucleotide phosphate ⇌ Acetaldehyde + H+ + Nicotinamide adenine dinucleotide phosphate - reduced  (cytosol)
   Genes: HDCHBGLK_RS13530

2. Enolase (ENO), EC 4.2.1.11
   D-Glycerate 2-phosphate ⇌ H2O + Phosphoenolpyruvate  (cytosol)
   Genes: eno

3. Pyruvate kinase (PYK), EC 2.7.1.40
   ADP + H+ + Phosphoenolpyruvate → ATP + Pyruvate  (cytosol)
   Genes: pyk or pyk

4. L-lactate dehydrogenase (LDH_L), EC 1.1.1.27
   L-Lactate + Nicotinamide adenine dinucleotide ⇌ H+ + Nicotinamide adenine dinucleotide - reduced + Pyruvate  (cytosol)

5. Glycine-cleavage complex (GCCc), EC 1.8.1.4
   Nicotinamide adenine dinucleotide + Dihydrolipolprotein → H+ + Nicotinamide adenine dinucleotide - reduced + Lipoylprotein  (cytosol)
   Genes: lpdA or lpdA or (lpdA and gcvH and gcvPA and gcvPB)

6. Phosphoglycerate mutase (PGM), EC 5.4.2.12
   D-Glycerate 2-phosphate ⇌ 3-Phospho-D-glycerate  (cytosol)
   Genes: gpmI or HDCHBGLK_RS00130 or HDCHBGLK_RS08605

7. Phosphoglycerate kinase (PGK), EC 2.7.2.3
   3-Phospho-D-glycerate + ATP ⇌ 3-Phospho-D-glyceroyl phosphate + ADP  (cytosol)
   Genes: HDCHBGLK_RS15900 or tpiA

8. Glyceraldehyde-3-phosphate dehydrogenase (GAPD), EC 1.2.1.59
   Glyceraldehyde 3-phosphate + Nicotinamide adenine dinucleotide + Phosphate ⇌ 3-Phospho-D-glyceroyl phosphate + H+ + Nicotinamide adenine dinucleotide - reduced  (cytosol)
   Genes: gap or gap

9. Fructose 6-phosphate aldolase (F6PA), EC 4.1.2
   D-Fructose 6-phosphate ⇌ Dihydroxyacetone + Glyceraldehyde 3-phosphate  (cytosol)
   Genes: HDCHBGLK_RS03385

10. Fructose-bisphosphate aldolase (FBA), EC 4.1.2.13
   D-Fructose 1,6-bisphosphate ⇌ Dihydroxyacetone phosphate + Glyceraldehyde 3-phosphate  (cytosol)
   Genes: HDCHBGLK_RS11440 or HDCHBGLK_RS03240 or HDCHBGLK_RS09840 or fba or WP_039909776.1

11. Triose-phosphate isomerase (TPI), EC 5.3.1.1
   Dihydroxyacetone phosphate ⇌ Glyceraldehyde 3-phosphate  (cytosol)
   Genes: tpiA or tpiA

12. Fructose-bisphosphatase (FBP), EC 3.1.3.11
   D-Fructose 1,6-bisphosphate + H2O → D-Fructose 6-phosphate + Phosphate  (cytosol)
   Genes: HDCHBGLK_RS00175

13. Phosphofructokinase (PFK), EC 2.7.1.11
   ATP + D-Fructose 6-phosphate → ADP + D-Fructose 1,6-bisphosphate + H+  (cytosol)
   Genes: HDCHBGLK_RS01785 or pfkA or HDCHBGLK_RS06600

14. Glucose-6-phosphate isomerase (PGI), EC 5.3.1.9
   D-Glucose 6-phosphate ⇌ D-Fructose 6-phosphate  (cytosol)
   Genes: HDCHBGLK_RS05060

15. Glucose-6-phosphate phosphatase (G6PP), EC 3.1.3.9
   D-Glucose 6-phosphate + H2O → D-Glucose + Phosphate  (cytosol)
   Genes: HDCHBGLK_RS03520

16. Hexokinase (D-glucose:ATP) (HEX1), EC 2.7.1.2
   ATP + D-Glucose → ADP + D-Glucose 6-phosphate + H+  (cytosol)
   Genes: HDCHBGLK_RS10235 or HDCHBGLK_RS00245

17. 1,4-alpha-glucan branching enzyme (glycogen -> bglycogen) (GLBRAN2), EC 2.4.1.18
   Glycogen → Branching glycogen  (cytosol)
   Genes: glgB

18. Glycogen phosphorylase (GLCP2), EC 2.4.1.1
   Branching glycogen + Phosphate → D-Glucose 1-phosphate  (cytosol)
   Genes: HDCHBGLK_RS14245 or HDCHBGLK_RS05270

19. Glucose-1-phosphate adenylyltransferase (GLGC), EC 2.7.7.27
   ATP + D-Glucose 1-phosphate + H+ → ADPglucose + Diphosphate  (cytosol)
   Genes: HDCHBGLK_RS06490 or glgD

20. Glycogen synthase (ADPGlc) (GLCS1), EC 2.4.1.21
   ADPglucose → ADP + Glycogen + H+  (cytosol)
   Genes: glgA

21. Glycogen phosphorylase (GLCP)
   Glycogen + Phosphate → D-Glucose 1-phosphate  (cytosol)
   Genes: HDCHBGLK_RS14245 or glgB or HDCHBGLK_RS05270

Genes: HDCHBGLK_RS13530, eno, HDCHBGLK_RS03385, HDCHBGLK_RS11440, HDCHBGLK_RS03240, HDCHBGLK_RS09840, fba, WP_039909776.1, HDCHBGLK_RS00175, HDCHBGLK_RS03520, gap, lpdA, gcvH, gcvPA, gcvPB, glgB, HDCHBGLK_RS14245, HDCHBGLK_RS05270, glgA, HDCHBGLK_RS06490, glgD, HDCHBGLK_RS10235, HDCHBGLK_RS00245, HDCHBGLK_RS01785, pfkA, HDCHBGLK_RS06600, HDCHBGLK_RS05060, HDCHBGLK_RS15900, tpiA, gpmI, HDCHBGLK_RS00130, HDCHBGLK_RS08605, pyk